# Metabolic pathways - Naasia aerilata (part 4 of 4)
KEGG pathway naei01100
Organism: Naasia aerilata (Prokaryotes > Bacteria > Actinomycetota > Naasia)
The steps and any description are KEGG's general ones. This genome's genes are matched to them by orthology.
Only part of this genome's gene assignments is listed here.

[Further reactions]
- Cellodextrin <=> Cellobiose. Cellodextrin + (n-2) H2O <=> (n-2) D-Glucose + Cellobiose (R02887, EC 3.2.1.21). Catalysed by beta-glucosidase: bglB, GCM126_16310.
- beta-D-Glucoside <=> D-Glucose. beta-D-Glucoside + H2O <=> D-Glucose + ROH (R03527, EC 3.2.1.21). Catalysed by beta-glucosidase: bglB, GCM126_16310.
- D-Glucuronolactone <=> D-Glucarate. D-Glucuronolactone + NAD+ + 2 H2O <=> D-Glucarate + NADH + H+ (R02957, EC 1.2.1.3). Catalysed by aldehyde dehydrogenase (NAD+): GCM126_35920.
- 2,5-Dioxopentanoate <=> 2-Oxoglutarate. 2,5-Dioxopentanoate + NAD+ + H2O <=> 2-Oxoglutarate + NADH + H+ (R11768, EC 1.2.1.-). Catalysed by alpha-ketoglutaric semialdehyde dehydrogenase: GCM126_11850.
- L-Arabinose <=> L-Ribulose (R01761, EC 5.3.1.4). Catalysed by L-arabinose isomerase: araA (GCM126_16210).
- O-Succinyl-L-homoserine <=> 2-Oxobutanoate. O-Succinyl-L-homoserine + H2O <=> 2-Oxobutanoate + Succinate + Ammonia (R00999, EC 2.5.1.48). Catalysed by cystathionine gamma-synthase: GCM126_04200, metB.
- O-Succinyl-L-homoserine <=> L-Homocysteine. O-Succinyl-L-homoserine + Hydrogen sulfide <=> L-Homocysteine + Succinate (R01288, EC 2.5.1.48). Catalysed by cystathionine gamma-synthase: GCM126_04200, metB.
- Indole-3-acetaldehyde <=> Indole-3-acetate. Indole-3-acetaldehyde + NAD+ + H2O <=> Indole-3-acetate + NADH + H+ (R02678, EC 1.2.1.3). Catalysed by aldehyde dehydrogenase (NAD+): GCM126_35920.
- (Indol-3-yl)acetamide <=> Indole-3-acetate. (Indol-3-yl)acetamide + H2O <=> Indole-3-acetate + Ammonia (R03096, EC 3.5.1.4). Catalysed by amidase: GCM126_15640, GCM126_19870.
- 3-Indoleacetonitrile <=> Indole-3-acetate. 3-Indoleacetonitrile + 2 H2O <=> Indole-3-acetate + Ammonia (R03093, EC 3.5.5.1). Catalysed by nitrilase: GCM126_15330.
- Nicotinate <=> Nicotinamide. Nicotinamide + H2O <=> Nicotinate + Ammonia (R01268, EC 3.5.1.19). Catalysed by nicotinamidase/pyrazinamidase: pncA (GCM126_17310).
- Nicotinate D-ribonucleotide <=> Deamino-NAD+. Deamino-NAD+ + H2O <=> AMP + Nicotinate D-ribonucleotide (R03004, EC 3.6.1.22). Catalysed by NAD+ diphosphatase: GCM126_04660.
- Nicotinate D-ribonucleotide <=> Nicotinate D-ribonucleoside. Nicotinate D-ribonucleotide + H2O <=> Nicotinate D-ribonucleoside + Orthophosphate (R03346, EC 3.1.3.5). Catalysed by 5'-nucleotidase: GCM126_11970.
- NAD+ <=> NADP+. ATP + NAD+ <=> ADP + NADP+ (R00104, EC 2.7.1.23). Catalysed by NAD+ kinase: nadK2 (GCM126_34310).
- dGDP <=> dGMP. ATP + dGMP <=> ADP + dGDP (R02090, EC 2.7.4.8). Catalysed by guanylate kinase: GCM126_28870.
- Links Enzyme N6-(lipoyl)lysine + 4-Methyl-2-oxopentanoate and [Dihydrolipoyllysine-residue (2-methylpropanoyl)transferase] S-(3-methylbutanoyl)dihydrolipoyllysine. 4-Methyl-2-oxopentanoate + Enzyme N6-(lipoyl)lysine <=> [Dihydrolipoyllysine-residue (2-methylpropanoyl)transferase] S-(3-methylbutanoyl)dihydrolipoyllysine + CO2 (R01702, EC 1.2.4.4). Catalysed by 2-oxoisovalerate dehydrogenase E1 component subunit alpha: pdhA; 2-oxoisovalerate dehydrogenase E1 component subunit beta: GCM126_12540.
- 2,3-Dihydroxytoluene <=> 2-Hydroxy-6-keto-2,4-heptadienoate. 2,3-Dihydroxytoluene + Oxygen <=> 2-Hydroxy-6-keto-2,4-heptadienoate (R04089, EC 1.13.11.2). Catalysed by catechol 2,3-dioxygenase: GCM126_01510, GCM126_03550; catechol 2,3-dioxygenase: GCM126_11670.
- 4-Guanidinobutanamide <=> 4-Guanidinobutanoate. 4-Guanidinobutanamide + H2O <=> 4-Guanidinobutanoate + Ammonia (R03180, EC 3.5.1.4). Catalysed by amidase: GCM126_15640, GCM126_19870.
- Indole <=> L-Tryptophan. L-Serine + Indole <=> L-Tryptophan + H2O (R00674, EC 4.2.1.20). Catalysed by tryptophan synthase beta chain: trpB.
- Pyridoxal phosphate <=> Pyridoxamine phosphate. Pyridoxamine phosphate + H2O + Oxygen <=> Pyridoxal phosphate + Ammonia + Hydrogen peroxide (R00277, EC 1.4.3.5). Catalysed by pyridoxamine 5'-phosphate oxidase: pdxH_1, pdxH_2.
- D-Gluconic acid <=> D-Glucono-1,5-lactone. D-Glucono-1,5-lactone + H2O <=> D-Gluconic acid (R01519, EC 3.1.1.17). Catalysed by gluconolactonase: GCM126_14070.
- O-Phospho-L-serine <=> L-Cysteine. O-Phospho-L-serine + Hydrogen sulfide <=> L-Cysteine + Orthophosphate (R07274, EC 2.5.1.47). Catalysed by cysteine synthase: GCM126_11230.
- Thymine <=> Thymidine. Thymidine + Orthophosphate <=> Thymine + 2-Deoxy-D-ribose 1-phosphate (R01570, EC 2.4.2.4). Catalysed by thymidine phosphorylase: deoA (GCM126_17590).
- Thymidine <=> dTMP. ATP + Thymidine <=> ADP + dTMP (R01567, EC 2.7.1.21). Catalysed by thymidine kinase: GCM126_16610.
- Thymidine <=> dTMP. dTMP + H2O <=> Thymidine + Orthophosphate (R01569, EC 3.1.3.5). Catalysed by 5'-nucleotidase: GCM126_11970.
- 3-Oxopimeloyl-CoA <=> Glutaryl-CoA. 3-Oxopimeloyl-CoA + CoA <=> Glutaryl-CoA + Acetyl-CoA (R05586, EC 2.3.1.16). Catalysed by acetyl-CoA acyltransferase: fadA.
- (S)-Ureidoglycine <=> Glycine. (S)-Ureidoglycine + Glyoxylate <=> Glycine + Oxalureate (R10908, EC 2.6.1.112). Catalysed by (S)-ureidoglycine---glyoxylate transaminase: GCM126_15650.
- Maltose <=> D-Glucose. Maltose + H2O <=> 2 D-Glucose (R00028, EC 3.2.1.20). Catalysed by alpha-glucosidase: GCM126_27420.
- Maltose <=> D-Glucose. Amylose + n D-Glucose <=> n Maltose (R05196, EC 2.4.1.25). Catalysed by 4-alpha-glucanotransferase: malQ.
- Naringenin <=> Naringenin 7-O-beta-D-glucoside. Naringenin 7-O-beta-D-glucoside + H2O <=> Naringenin + beta-D-Glucose (R13081, EC 3.2.1.21). Catalysed by beta-glucosidase: bglB, GCM126_16310.
- (S)-4-Hydroxymandelonitrile <=> Dhurrin. Dhurrin + H2O <=> (S)-4-Hydroxymandelonitrile + beta-D-Glucose (R10035, EC 3.2.1.21). Catalysed by beta-glucosidase: bglB, GCM126_16310.
- Sphinganine 1-phosphate <=> Ethanolamine phosphate. Sphinganine 1-phosphate <=> Ethanolamine phosphate + Hexadecanal (R02464, EC 4.1.2.27). Catalysed by sphinganine-1-phosphate aldolase: GCM126_04920.
- S-(Hydroxymethyl)glutathione <=> S-Formylglutathione. S-(Hydroxymethyl)glutathione + NAD+ <=> S-Formylglutathione + NADH + H+ (R06983, EC 1.1.1.284). Catalysed by S-(hydroxymethyl)glutathione dehydrogenase / alcohol dehydrogenase: GCM126_26420.
- Propanoate <=> Propanoyl phosphate. ATP + Propanoate <=> ADP + Propanoyl phosphate (R01353, EC 2.7.2.1). Catalysed by acetate kinase: ackA.
- myo-Inositol 4-phosphate <=> myo-Inositol. myo-Inositol 4-phosphate + H2O <=> myo-Inositol + Orthophosphate (R01186, EC 3.1.3.25). Catalysed by myo-inositol-1(or 4)-monophosphatase: suhB.
- Glycerone <=> Glycerone phosphate. Phosphoenolpyruvate + Glycerone <=> Pyruvate + Glycerone phosphate (R01012, EC 2.7.1.121). Catalysed by phosphoenolpyruvate---glycerone phosphotransferase subunit DhaK: dhaK (GCM126_32250); phosphoenolpyruvate---glycerone phosphotransferase subunit DhaM: dhaM (GCM126_32230).
- 4-Aminobutyraldehyde <=> 4-Aminobutanoate. 4-Aminobutyraldehyde + NADP+ + H2O <=> 4-Aminobutanoate + NADPH + H+ (R01986, EC 1.2.1.3). Catalysed by aldehyde dehydrogenase (NAD+): GCM126_35920.
- 4-Aminobutyraldehyde <=> 4-Aminobutanoate. 4-Aminobutyraldehyde + NAD+ + H2O <=> 4-Aminobutanoate + NADH + H+ (R02549, EC 1.2.1.3). Catalysed by aldehyde dehydrogenase (NAD+): GCM126_35920.
- Putrescine <=> N-Acetylputrescine. Acetyl-CoA + Putrescine <=> CoA + N-Acetylputrescine (R01154, EC 2.3.1.57). Catalysed by diamine N-acetyltransferase: speG (GCM126_08520).
- 3,4-Dihydroxymandelaldehyde <=> 3,4-Dihydroxyphenylethyleneglycol. 3,4-Dihydroxyphenylethyleneglycol + NAD+ <=> 3,4-Dihydroxymandelaldehyde + NADH + H+ (R04880, EC 1.1.1.1). Catalysed by S-(hydroxymethyl)glutathione dehydrogenase / alcohol dehydrogenase: GCM126_26420.
- Creatinine <=> N-Methylhydantoin. Creatinine + H2O <=> N-Methylhydantoin + Ammonia (R02922, EC 3.5.4.21). Catalysed by cytosine/creatinine deaminase: codA.
- N-Methylhydantoin <=> N-Carbamoylsarcosine. ATP + N-Methylhydantoin + 2 H2O <=> ADP + Orthophosphate + N-Carbamoylsarcosine (R03187, EC 3.5.2.14). Catalysed by N-methylhydantoinase B: GCM126_00120.
- Parapyruvate <=> Pyruvate. Parapyruvate <=> 2 Pyruvate (R00008, EC 4.1.3.17). Catalysed by 4-hydroxy-4-methyl-2-oxoglutarate aldolase: GCM126_21230, GCM126_21240.
- D-Galactose <=> D-Tagatose (R13545, EC 5.3.1.4). Catalysed by L-arabinose isomerase: araA.
- Arabinan <=> L-Arabinose. Arabinan + H2O <=> Arabinan + L-Arabinose (R01762, EC 3.2.1.55). Catalysed by alpha-L-arabinofuranosidase: abfA1 (GCM126_30410).
- sn-Glycerol 3-phosphate <=> Glycerol. sn-Glycerol 3-phosphate + H2O <=> Glycerol + Orthophosphate (R00841, EC 3.1.3.21). Catalysed by glycerol-1-phosphatase: GCM126_34400.
- sn-Glycerol 3-phosphate <=> Glycerone phosphate. sn-Glycerol 3-phosphate + NAD+ <=> Glycerone phosphate + NADH + H+ (R00842, EC 1.1.1.94). Catalysed by glycerol-3-phosphate dehydrogenase (NAD(P)+): gpsA (GCM126_21920).
- sn-Glycerol 3-phosphate <=> Glycerone phosphate. sn-Glycerol 3-phosphate + NADP+ <=> Glycerone phosphate + NADPH + H+ (R00844, EC 1.1.1.94). Catalysed by glycerol-3-phosphate dehydrogenase (NAD(P)+): gpsA.
- sn-Glycerol 3-phosphate <=> Glycerol. ATP + Glycerol <=> ADP + sn-Glycerol 3-phosphate (R00847, EC 2.7.1.30). Catalysed by glycerol kinase: glpK (GCM126_32270).
- N-Acetyl-D-glucosamine 6-phosphate <=> D-Glucosamine 6-phosphate. N-Acetyl-D-glucosamine 6-phosphate + H2O <=> D-Glucosamine 6-phosphate + Acetate (R02059, EC 3.5.1.25). Catalysed by N-acetylglucosamine-6-phosphate deacetylase: GCM126_08410.
- 3-(Methylthio)propanoate <=> 1,2-Dihydroxy-5-(methylthio)pent-1-en-3-one. 1,2-Dihydroxy-5-(methylthio)pent-1-en-3-one + Oxygen <=> 3-(Methylthio)propanoate + Formate + CO (R07363, EC 1.13.11.53). Catalysed by 1,2-dihydroxy-3-keto-5-methylthiopentene dioxygenase: mtnD.
- Globotriaosylceramide <=> Globoside. H2O + Globoside <=> N-Acetyl-D-galactosamine + Globotriaosylceramide (R05963, EC 3.2.1.52). Catalysed by hexosaminidase: GCM126_26860.
- GM3 <=> GM2. GM2 + H2O <=> GM3 + N-Acetyl-D-galactosamine (R06004, EC 3.2.1.52). Catalysed by hexosaminidase: GCM126_26860.
- Cardiolipin <=> Phosphatidylglycerol. 2 Phosphatidylglycerol <=> Cardiolipin + Glycerol (R07390, EC 2.7.8.-). Catalysed by cardiolipin synthase A/B: GCM126_15190.
- D-Glucose 6-phosphate <=> D-Glucose. ATP + D-Glucose <=> ADP + D-Glucose 6-phosphate (R00299, EC 2.7.1.2). Catalysed by glucokinase: GCM126_08440, GCM126_14750.
- D-Glucose 6-phosphate <=> D-Fructose 6-phosphate (R00771, EC 5.3.1.9). Catalysed by glucose-6-phosphate isomerase: pgi.
- D-Ornithine <=> D-Arginine. D-Arginine + H2O <=> D-Ornithine + Urea (R02458, EC 3.5.3.10). Catalysed by guanidinobutyrase / D-arginase: speB (GCM126_15300).
- Lactosylceramide sulfate <=> Gangliotriaosylceramide-II3 sulfate. Gangliotriaosylceramide-II3 sulfate + H2O <=> Lactosylceramide sulfate + N-Acetyl-D-galactosamine (R12963, EC 3.2.1.52). Catalysed by hexosaminidase: GCM126_26860.
- Glutathione disulfide <=> Glutathione. Hydrogen peroxide + 2 Glutathione <=> Glutathione disulfide + 2 H2O (R00274, EC 1.11.1.9). Catalysed by glutathione peroxidase: GCM126_26560.
- Peptide <=> L-Proline. Peptide + H2O <=> L-Proline + Peptide (R00135, EC 3.4.11.5). Catalysed by proline iminopeptidase: GCM126_27670.
- 4-Carboxy-4-hydroxy-2-oxoadipate <=> Oxaloacetate. 4-Carboxy-4-hydroxy-2-oxoadipate <=> Oxaloacetate + Pyruvate (R00350, EC 4.1.3.17). Catalysed by 4-hydroxy-4-methyl-2-oxoglutarate aldolase: GCM126_21230, GCM126_21240.
- Nitrile <=> Ammonia. Nitrile + 2 H2O <=> Carboxylate + Ammonia (R00540, EC 3.5.5.1). Catalysed by nitrilase: GCM126_15330.
- ITP <=> IDP. ATP + IDP <=> ADP + ITP (R00722, EC 2.7.4.6). Catalysed by nucleoside-diphosphate kinase: ndk.
- Ethanol <=> Acetaldehyde. Ethanol + NAD+ <=> Acetaldehyde + NADH + H+ (R00754, EC 1.1.1.1). Catalysed by S-(hydroxymethyl)glutathione dehydrogenase / alcohol dehydrogenase: GCM126_26420.
- D-Ribose <=> D-Ribose 5-phosphate. ATP + D-Ribose <=> ADP + D-Ribose 5-phosphate (R01051, EC 2.7.1.15). Catalysed by ribokinase: rbsK (GCM126_17350).
- 5-Methylcytosine <=> Thymine. 5-Methylcytosine + H2O <=> Thymine + Ammonia (R01411, EC 3.5.4.1). Catalysed by cytosine/creatinine deaminase: codA.
- D-Xylose <=> D-Xylulose (R01432, EC 5.3.1.5). Catalysed by xylose isomerase: xylA.
- Deoxycytidine <=> dCMP. dCMP + H2O <=> Deoxycytidine + Orthophosphate (R01664, EC 3.1.3.5). Catalysed by 5'-nucleotidase: GCM126_11970.
- Pyridoxal <=> Pyridoxamine. Pyridoxamine + H2O + Oxygen <=> Pyridoxal + Ammonia + Hydrogen peroxide (R01710, EC 1.4.3.5). Catalysed by pyridoxamine 5'-phosphate oxidase: pdxH_1, pdxH_2.
- Pyridoxal <=> Pyridoxine. Pyridoxine + Oxygen <=> Pyridoxal + Hydrogen peroxide (R01711, EC 1.4.3.5). Catalysed by pyridoxamine 5'-phosphate oxidase: pdxH_1, pdxH_2.
- O-Acetyl-L-homoserine <=> L-Homoserine. Acetyl-CoA + L-Homoserine <=> CoA + O-Acetyl-L-homoserine (R01776, EC 2.3.1.31). Catalysed by homoserine O-acetyltransferase/O-succinyltransferase: GCM126_01820.
- O-Acetyl-L-homoserine <=> L-Homocysteine. O-Acetyl-L-homoserine + Thiosulfate + Thioredoxin + H+ <=> L-Homocysteine + Sulfite + Thioredoxin disulfide + Acetate (R02026). Catalysed by cystathionine gamma-synthase: GCM126_04200, metB.
- Imidazole-4-acetaldehyde <=> Imidazole-4-acetate. Imidazole-4-acetaldehyde + NAD+ + H2O <=> Imidazole-4-acetate + NADH + H+ (R04065, EC 1.2.1.3). Catalysed by aldehyde dehydrogenase (NAD+): GCM126_35920.
- D-Mannitol 1-phosphate <=> D-Fructose 6-phosphate. D-Mannitol 1-phosphate + NAD+ <=> D-Fructose 6-phosphate + NADH + H+ (R00758, EC 1.1.1.17). Catalysed by mannitol-1-phosphate 5-dehydrogenase: mtlD (GCM126_09190).
- Nicotinamide-beta-riboside <=> Nicotinamide D-ribonucleotide. Nicotinamide D-ribonucleotide + H2O <=> Nicotinamide-beta-riboside + Orthophosphate (R02323, EC 3.1.3.5). Catalysed by 5'-nucleotidase: GCM126_11970.
- Nicotinamide D-ribonucleotide <=> NAD+. NAD+ + H2O <=> AMP + Nicotinamide D-ribonucleotide (R00103, EC 3.6.1.22). Catalysed by NAD+ diphosphatase: GCM126_04660.
- Nicotinamide D-ribonucleotide <=> NAD+. ATP + Nicotinamide D-ribonucleotide <=> Diphosphate + NAD+ (R00137, EC 2.7.7.18). Catalysed by nicotinate-nucleotide adenylyltransferase: nadD.
- L-Rhamnose <=> L-Rhamnulose (R02437, EC 5.3.1.14). Catalysed by L-rhamnose isomerase / sugar isomerase: rhaI (GCM126_14660).
- Deoxycytidine <=> Deoxyuridine. Deoxycytidine + H2O <=> Deoxyuridine + Ammonia (R02485, EC 3.5.4.5). Catalysed by cytidine deaminase: GCM126_17580.
- Deoxyuridine <=> dUMP. ATP + Deoxyuridine <=> ADP + dUMP (R02099, EC 2.7.1.21). Catalysed by thymidine kinase: GCM126_16610.
- Deoxyuridine <=> dUMP. dUMP + H2O <=> Deoxyuridine + Orthophosphate (R02102, EC 3.1.3.5). Catalysed by 5'-nucleotidase: GCM126_11970.
- Deoxyuridine <=> Uracil. Deoxyuridine + Orthophosphate <=> Uracil + 2-Deoxy-D-ribose 1-phosphate (R02484, EC 2.4.2.4). Catalysed by thymidine phosphorylase: deoA.
- Mannitol <=> D-Mannitol 1-phosphate. Protein N(pi)-phospho-L-histidine + Mannitol <=> Protein histidine + D-Mannitol 1-phosphate (R02704, EC 2.7.1.197). Catalysed by mannitol PTS system EIICBA or EIICB component: pts2CB (GCM126_09210).
- beta-D-Fructose 6-phosphate <=> alpha-D-Glucose 6-phosphate. alpha-D-Glucose 6-phosphate <=> beta-D-Fructose 6-phosphate (R02740, EC 5.3.1.9). Catalysed by glucose-6-phosphate isomerase: pgi.
- 2-Deoxy-D-ribose 5-phosphate <=> Deoxyribose. 2-Deoxy-D-ribose 5-phosphate + ADP <=> Deoxyribose + ATP (R02750, EC 2.7.1.15). Catalysed by ribokinase: rbsK.
- UDP-N-acetylmuramoyl-L-alanine <=> UDP-N-acetylmuramoyl-L-alanyl-D-glutamate. ATP + UDP-N-acetylmuramoyl-L-alanine + D-Glutamate <=> ADP + Orthophosphate + UDP-N-acetylmuramoyl-L-alanyl-D-glutamate (R02783, EC 6.3.2.9). Catalysed by UDP-N-acetylmuramoylalanine--D-glutamate ligase: murD (GCM126_32650).
- UDP-N-acetylmuramoyl-L-alanyl-gamma-D-glutamyl-L-lysine <=> UDPMurNAc(oyl-L-Ala-D-gamma-Glu-L-Lys-D-Ala-D-Ala). ATP + UDP-N-acetylmuramoyl-L-alanyl-gamma-D-glutamyl-L-lysine + D-Alanyl-D-alanine <=> ADP + Orthophosphate + UDPMurNAc(oyl-L-Ala-D-gamma-Glu-L-Lys-D-Ala-D-Ala) (R04573, EC 6.3.2.10). Catalysed by UDP-N-acetylmuramoyl-tripeptide--D-alanyl-D-alanine ligase: murF.
- UDPMurNAc(oyl-L-Ala-D-gamma-Glu-L-Lys-D-Ala-D-Ala) <=> MurAc(oyl-L-Ala-D-gamma-Glu-L-Lys-D-Ala-D-Ala)-diphospho-undecaprenol. UDPMurNAc(oyl-L-Ala-D-gamma-Glu-L-Lys-D-Ala-D-Ala) + di-trans,poly-cis-Undecaprenyl phosphate <=> UMP + MurAc(oyl-L-Ala-D-gamma-Glu-L-Lys-D-Ala-D-Ala)-diphospho-undecaprenol (R05629, EC 2.7.8.13). Catalysed by phospho-N-acetylmuramoyl-pentapeptide-transferase: mraY.
- Pantetheine <=> Pantetheine 4'-phosphate. ATP + Pantetheine <=> ADP + Pantetheine 4'-phosphate (R02971, EC 2.7.1.33). Catalysed by type I pantothenate kinase: coaA.
- UDP-N-acetylmuramoyl-L-alanine <=> UDP-N-acetylmuramate. ATP + UDP-N-acetylmuramate + L-Alanine <=> ADP + Orthophosphate + UDP-N-acetylmuramoyl-L-alanine (R03193, EC 6.3.2.8). Catalysed by UDP-N-acetylmuramate--alanine ligase: murC (GCM126_32610).
- O-Acetyl-L-homoserine <=> L-Cystathionine. O-Acetyl-L-homoserine + L-Cysteine <=> L-Cystathionine + Acetate (R03217, EC 2.5.1.48). Catalysed by cystathionine gamma-synthase: GCM126_04200, metB.
- 4-Trimethylammoniobutanal <=> 4-Trimethylammoniobutanoate. 4-Trimethylammoniobutanal + NAD+ + H2O <=> 4-Trimethylammoniobutanoate + NADH + H+ (R03283, EC 1.2.1.3). Catalysed by aldehyde dehydrogenase (NAD+): GCM126_35920.
- 2-Carboxy-2,5-dihydro-5-oxofuran-2-acetate <=> 3-Carboxy-cis,cis-muconate (R03307, EC 5.5.1.2). Catalysed by 3-carboxy-cis,cis-muconate cycloisomerase: GCM126_03400.
- 3-Carboxy-cis,cis-muconate <=> 3,4-Dihydroxybenzoate. 3,4-Dihydroxybenzoate + Oxygen <=> 3-Carboxy-cis,cis-muconate (R01631, EC 1.13.11.3). Catalysed by protocatechuate 3,4-dioxygenase, alpha subunit: pcaG (GCM126_03410); protocatechuate 3,4-dioxygenase, beta subunit: pcaH (GCM126_03420).
- 2-Carboxy-2,5-dihydro-5-oxofuran-2-acetate <=> 2-Oxo-2,3-dihydrofuran-5-acetate. 2-Carboxy-2,5-dihydro-5-oxofuran-2-acetate <=> 2-Oxo-2,3-dihydrofuran-5-acetate + CO2 (R03470, EC 4.1.1.44). Catalysed by 3-oxoadipate enol-lactonase / 4-carboxymuconolactone decarboxylase: GCM126_03390.
- Carbamate <=> Carbamoyl phosphate. ATP + Carbamate <=> ADP + Carbamoyl phosphate (R01395, EC 6.3.5.5). Catalysed by carbamoyl-phosphate synthase small subunit: carA.
- Glutaminyl-tRNA <=> L-Glutamyl-tRNA(Gln). Glutaminyl-tRNA + L-Glutamate + Orthophosphate + ADP <=> L-Glutamyl-tRNA(Gln) + L-Glutamine + ATP + H2O (R03905, EC 6.3.5.7). Catalysed by aspartyl-tRNA(Asn)/glutamyl-tRNA(Gln) amidotransferase subunit B: gatB (GCM126_23200); aspartyl-tRNA(Asn)/glutamyl-tRNA(Gln) amidotransferase subunit C: gatC (GCM126_23180).
- 3-Hydroxyisovaleryl-CoA <=> 3-Methylcrotonyl-CoA. 3-Hydroxyisovaleryl-CoA <=> 3-Methylcrotonyl-CoA + H2O (R04137, EC 4.2.1.17). Catalysed by enoyl-CoA hydratase: paaG_1.
- Globoside <=> alpha-D-Galactosyl-(1->4)-beta-D-galactosyl-(1->4)-beta-D-glucosyl-(1<->1)-ceramide. alpha-D-Galactosyl-(1->4)-beta-D-galactosyl-(1->4)-beta-D-glucosyl-(1<->1)-ceramide + N-Acetyl-D-galactosamine <=> Globoside + H2O (R04184, EC 3.2.1.52). Catalysed by hexosaminidase: GCM126_26860.
- (2S,3S)-3-Hydroxy-2-methylbutanoyl-CoA <=> 2-Methylbut-2-enoyl-CoA. (2S,3S)-3-Hydroxy-2-methylbutanoyl-CoA <=> 2-Methylbut-2-enoyl-CoA + H2O (R04204, EC 4.2.1.17). Catalysed by enoyl-CoA hydratase: paaG_1.
- O-1-Alk-1-enyl-2-acyl-sn-glycero-3-phosphoethanolamine <=> 1-Alkenyl-2-acylglycerol. O-1-Alk-1-enyl-2-acyl-sn-glycero-3-phosphoethanolamine + H2O <=> 1-Alkenyl-2-acylglycerol + Ethanolamine phosphate (R07381, EC 3.1.4.3). Catalysed by phospholipase C: GCM126_23140.
- 4-Carboxy-4-hydroxy-2-oxoadipate <=> (1E)-4-Oxobut-1-ene-1,2,4-tricarboxylate. 4-Carboxy-4-hydroxy-2-oxoadipate <=> (1E)-4-Oxobut-1-ene-1,2,4-tricarboxylate + H2O (R04478, EC 4.2.1.83). Catalysed by 4-oxalmesaconate hydratase: fldW (GCM126_21010).
- N-Acetyl-D-galactosaminyl-(N-acetylneuraminyl)-D-galactosyl-D-glucosylceramide <=> GM3. N-Acetyl-D-galactosaminyl-(N-acetylneuraminyl)-D-galactosyl-D-glucosylceramide + H2O <=> GM3 + N-Acetyl-D-galactosamine (R04586, EC 3.2.1.52). Catalysed by hexosaminidase: GCM126_26860.
- Cortolone <=> Tetrahydrocortisone. Cortolone + NAD+ <=> Tetrahydrocortisone + NADH + H+ (R04831, EC 1.1.1.53). Catalysed by 3alpha(or 20beta)-hydroxysteroid dehydrogenase: fabG_1 (GCM126_03520).
- Cortol <=> Urocortisol. Cortol + NAD+ <=> Urocortisol + NADH + H+ (R04834, EC 1.1.1.53). Catalysed by 3alpha(or 20beta)-hydroxysteroid dehydrogenase: fabG_1.
- Pregnanediol <=> Pregnanolone. Pregnanediol + NAD+ <=> Pregnanolone + NADH + H+ (R04847, EC 1.1.1.53). Catalysed by 3alpha(or 20beta)-hydroxysteroid dehydrogenase: fabG_1.
- Phenylpropanoate <=> cis-3-(Carboxy-ethyl)-3,5-cyclo-hexadiene-1,2-diol. Phenylpropanoate + Oxygen + NADH + H+ <=> cis-3-(Carboxy-ethyl)-3,5-cyclo-hexadiene-1,2-diol + NAD+ (R06782, EC 1.14.12.19). Catalysed by 3-phenylpropionate/trans-cinnamate dioxygenase ferredoxin reductase component: GCM126_03980.
- 5-Hydroxyindoleacetaldehyde <=> 5-Hydroxyindoleacetate. 5-Hydroxyindoleacetaldehyde + NAD+ + H2O <=> 5-Hydroxyindoleacetate + H+ + NADH (R04903, EC 1.2.1.3). Catalysed by aldehyde dehydrogenase (NAD+): GCM126_35920.
- L-Selenocysteine <=> L-Selenocystathionine. O-Phosphorylhomoserine + L-Selenocysteine <=> L-Selenocystathionine + Orthophosphate (R04944, EC 2.5.1.48). Catalysed by cystathionine gamma-synthase: GCM126_04200, metB.
- L-Selenomethionine <=> Selenomethionyl-tRNA(Met). ATP + L-Selenomethionine + tRNA(Met) <=> AMP + Diphosphate + Selenomethionyl-tRNA(Met) (R04773, EC 6.1.1.10). Catalysed by methionyl-tRNA synthetase: metG (GCM126_06410).
- L-Selenocysteine <=> L-Selenocystathionine. O-Succinyl-L-homoserine + L-Selenocysteine <=> L-Selenocystathionine + Succinate (R04946, EC 2.5.1.48). Catalysed by cystathionine gamma-synthase: GCM126_04200, metB.
- GA2 <=> Lactosylceramide. GA2 + H2O <=> Lactosylceramide + N-Acetyl-D-galactosamine (R03492, EC 3.2.1.52). Catalysed by hexosaminidase: GCM126_26860.
- trans-3-Chloroacrylic acid <=> trans-3-Chloroallyl aldehyde. trans-3-Chloroallyl aldehyde + H2O <=> trans-3-Chloroacrylic acid + 2 H+ (R05237, EC 1.2.1.3). Catalysed by aldehyde dehydrogenase (NAD+): GCM126_35920.
- trans-3-Chloroallyl aldehyde <=> trans-3-Chloro-2-propene-1-ol. trans-3-Chloro-2-propene-1-ol + NAD+ <=> trans-3-Chloroallyl aldehyde + NADH + H+ (R05233, EC 1.1.1.1). Catalysed by S-(hydroxymethyl)glutathione dehydrogenase / alcohol dehydrogenase: GCM126_26420.
- cis-3-Chloroacrylic acid <=> cis-3-Chloroallyl aldehyde. cis-3-Chloroallyl aldehyde + H2O <=> cis-3-Chloroacrylic acid + 2 H+ (R05238, EC 1.2.1.3). Catalysed by aldehyde dehydrogenase (NAD+): GCM126_35920.
- cis-3-Chloroallyl aldehyde <=> cis-3-Chloro-2-propene-1-ol. cis-3-Chloro-2-propene-1-ol + NAD+ <=> cis-3-Chloroallyl aldehyde + NADH + H+ (R05234, EC 1.1.1.1). Catalysed by S-(hydroxymethyl)glutathione dehydrogenase / alcohol dehydrogenase: GCM126_26420.
- Chloroacetic acid <=> Chloroacetaldehyde. Chloroacetaldehyde + NAD+ + H2O <=> Chloroacetic acid + NADH + H+ (R05286, EC 1.2.1.3). Catalysed by aldehyde dehydrogenase (NAD+): GCM126_35920.
- 4-Chlorocatechol <=> 5-Chloro-2-hydroxymuconic semialdehyde. 4-Chlorocatechol + Oxygen <=> 5-Chloro-2-hydroxymuconic semialdehyde (R05406, EC 1.13.11.2). Catalysed by catechol 2,3-dioxygenase: GCM126_01510, GCM126_03550; catechol 2,3-dioxygenase: GCM126_11670.
- (R)-Lipoate <=> Lipoyl-AMP. ATP + (R)-Lipoate <=> Diphosphate + Lipoyl-AMP (R07770, EC 6.3.1.20). Catalysed by lipoate---protein ligase: GCM126_13650.
- Linamarin <=> Acetone cyanohydrin. Linamarin + H2O <=> Acetone cyanohydrin + beta-D-Glucose (R10040, EC 3.2.1.21). Catalysed by beta-glucosidase: bglB, GCM126_16310.
- (S)-2-Aminobutanoate <=> 2-Oxobutanoate. (S)-2-Aminobutanoate + 2-Oxoglutarate <=> 2-Oxobutanoate + L-Glutamate (R10991, EC 2.6.1.42). Catalysed by branched-chain amino acid aminotransferase: ilvE.
- (R)-Lipoate <=> Enzyme N6-(lipoyl)lysine. ATP + (R)-Lipoate + [Lipoyl-carrier protein]-L-lysine <=> Protein N6-(lipoyl)lysine + AMP + Diphosphate (R11143, EC 6.3.1.20). Catalysed by lipoate---protein ligase: GCM126_13650.
- Dextran <=> Isomaltose (R11309, EC 3.2.1.11). Catalysed by dextranase: GCM126_31470.
- Isomaltose <=> D-Glucose. Isomaltose + H2O <=> alpha-D-Glucose + D-Glucose (R01718, EC 3.2.1.10). Catalysed by oligo-1,6-glucosidase: GCM126_31480.
- (R)-Lipoate <=> Lipoylprotein. ATP + (R)-Lipoate + Glycine cleavage system H <=> Lipoylprotein + AMP + Diphosphate (R12433, EC 6.3.1.20). Catalysed by lipoate---protein ligase: GCM126_13650.
- Dihydrolipoate <=> Dihydrolipoyl-AMP. ATP + Dihydrolipoate <=> Dihydrolipoyl-AMP + Diphosphate (R12434). Catalysed by lipoate---protein ligase: GCM126_13650.
- Daidzin <=> Daidzein. Daidzin + H2O <=> Daidzein + beta-D-Glucose (R13051, EC 3.2.1.21). Catalysed by beta-glucosidase: bglB, GCM126_16310.

[Other genes on the map]
- atpB (GCM126_01240): F-type H+-transporting ATPase subunit a [K02108]
- atpF (GCM126_01220): F-type H+-transporting ATPase subunit b [K02109]
- atpA (GCM126_01200): F-type H+/Na+-transporting ATPase subunit alpha [K02111; EC 7.1.2.2, 7.2.2.1]
- atpD (GCM126_01180): F-type H+/Na+-transporting ATPase subunit beta [K02112; EC 7.1.2.2, 7.2.2.1]
- GCM126_01170: hypothetical protein [K02114]
- atpG (GCM126_01190): F-type H+-transporting ATPase subunit gamma [K02115]
- ctaD1 (GCM126_32370): cytochrome c oxidase subunit I [K02274; EC 7.1.1.9]
- ctaE (GCM126_32300): cytochrome c oxidase subunit III [K02276; EC 7.1.1.9]
- GCM126_32320: hypothetical protein [K03890; EC 7.1.1.8]
- GCM126_13050: cell division protein FtsI [K05364]
- GCM126_13720: hypothetical protein [K07260; EC 3.4.17.14]
- gcvT_2 (GCM126_21180): glycine cleavage system protein T [K15066; EC 2.1.1.341]
- GCM126_21270: hypothetical protein [K15066; EC 2.1.1.341]
- ctaF (GCM126_32360): cytochrome c oxidase subunit IV [K27109; EC 7.1.1.9]

[Modules complete in this genome]
- Valine/isoleucine biosynthesis, pyruvate => valine / 2-oxobutanoate => isoleucine (M00019)
- Cysteine biosynthesis, serine => cysteine (M00021)
- Histidine biosynthesis, PRPP => histidine (M00026)
- Ornithine biosynthesis, glutamate => ornithine (M00028)
- Adenine ribonucleotide biosynthesis, IMP => ADP,ATP (M00049)
- Pyrimidine ribonucleotide biosynthesis, UMP => UDP/UTP,CDP/CTP (M00052)
- Deoxyribonucleotide biosynthesis, ADP/GDP/CDP/UDP => dATP/dGTP/dCTP/dUTP (M00053)
- beta-Oxidation, acyl-CoA synthesis (M00086)
- Succinate dehydrogenase, prokaryotes (M00149)
- Citrate cycle, first carbon oxidation, oxaloacetate => 2-oxoglutarate (M00010)
- Citrate cycle, second carbon oxidation, 2-oxoglutarate => oxaloacetate (M00011)
- Glycolysis, core module involving three-carbon compounds (M00002)
- Gluconeogenesis, oxaloacetate => fructose-6P (M00003)
- PRPP biosynthesis, ribose-5P => PRPP (M00005)
- Pentose phosphate pathway, non-oxidative phase, fructose-6P => ribose-5P (M00007)
- Proline biosynthesis, glutamate => proline (M00015)
- Lysine biosynthesis, succinyl-DAP pathway, aspartate => lysine (M00016)
- Cytochrome bc1 complex respiratory unit (M00151)
- Cytochrome c oxidase, prokaryotes (M00155)
- UDP-Glc biosynthesis, Glc => UDP-Glc (M00549)
- Isoleucine biosynthesis, threonine => 2-oxobutanoate => isoleucine (M00570)
- F-type ATPase, prokaryotes and chloroplasts (M00157)
- Phosphate acetyltransferase-acetate kinase pathway, acetyl-CoA => acetate (M00579)
- Leucine biosynthesis, 2-oxoisovalerate => 2-oxoisocaproate (M00432)
- Arginine biosynthesis, ornithine => arginine (M00844)
- Pyrimidine deoxyribonucleotide biosynthesis, UDP => dTTP (M00938)
- UDP-GlcNAc biosynthesis, prokaryotes, Fru-6P => UDP-GlcNAc (M00909)
- Pyridoxal phosphate biosynthesis, R5P + glyceraldehyde-3P + glutamine => pyridoxal-P (M00916)
- UDP-MurNAc biosynthesis, Fru-6P => UDP-MurNAc (M00995)
- Ornithine-ammonia cycle (M00978)
- UDP-Galf biosynthesis, UDP-Glc => UDP-Galf (M01004)
- Methylcitrate cycle (M00982)
- GDP-Man biosynthesis, Fru-6P => GDP-Man (M01000)
